AGORA2 Enterobacter cloacae subsp cloacae 08XA1: Propanoate metabolism
Organism: Enterobacter cloacae subsp cloacae 08XA1
13 reactions and 24 genes.

- 2-Hydroxybutyrate + Nicotinamide adenine dinucleotide <-> 2-Oxobutanoate + proton + Nicotinamide adenine dinucleotide - reduced in the cytosol. 2-Hydroxybutyrate:NAD+ Oxidoreductase (EC 1.1.1.27), encoded by A965_RS0102505.
- 2-Oxobutanoate + Coenzyme A -> Formate + Propanoyl-CoA in the cytosol. 2-Oxobutanoate formate lyase (EC 2.3.1.54), encoded by (A965_RS0122735 or A965_RS0122240 or A965_RS0110830 or A965_RS0101335) or A965_RS0101335.
- Water + Oxaloacetate + Propanoyl-CoA -> 2-methylcitrate(3-) + Coenzyme A + proton in the cytosol. 2-Methylcitrate Synthase (EC 2.3.3.5), encoded by A965_RS0102765.
- choloyl-CoA(4-) + Propanoyl-CoA <-> 3alpha,7alpha,12alpha-trihydroxy-24-oxo-5beta-cholestan-26-oyl-CoA(4-) + Coenzyme A in the cytosol. Propanoyl-CoA:acetyl-CoA C-acyltransferase, encoded by WP_032666826.1 or A965_RS1000000124850.
- hydrogenphosphate + Propanoyl-CoA -> Coenzyme A + Propanoyl phosphate in the cytosol. Phosphate acetyltransferase (EC 2.3.1.8), encoded by A965_RS0109740 or WP_017383435.1.
- ADP + Propanoyl phosphate <-> ATP + Propionate in the cytosol. Propionate kinase (EC 2.7.2.1), encoded by (A965_RS0109735 or A965_RS0101340 or WP_015572267.1) or A965_RS0101340 or A965_RS0101340.
- ATP + Coenzyme A + Propionate -> ADP + hydrogenphosphate + Propanoyl-CoA in the cytosol. Acetate Coenzyme A Ligase (ADP-Forming) (EC 6.2.1.13), encoded by (A965_RS0103055 or WP_017382636.1) and unknown gene.
- (S)-methylmalonyl-CoA(5-) + Pyruvate <-> Oxaloacetate + Propanoyl-CoA in the cytosol. S 2 Methyl 3 oxopropanoyl CoA pyruvate carboxyltransferase, encoded by A965_RS0114275 or WP_003863368.1.
- Malonyl-CoA + Pyruvate <-> Acetyl-CoA + Oxaloacetate in the cytosol. Malonyl CoA pyruvate carboxytransferase, encoded by WP_003863368.1 or A965_RS0114275.
- 3-hydroxypropionate + Nicotinamide adenine dinucleotide <-> proton + 3-oxopropanoate + Nicotinamide adenine dinucleotide - reduced in the cytosol. 3-Hydroxypropionate Dehydrogenase (EC 1.1.1.59), encoded by A965_RS0119775.
- Coenzyme A + 3-oxopropanoate + Nicotinamide adenine dinucleotide phosphate <-> proton + Malonyl-CoA + Nicotinamide adenine dinucleotide phosphate - reduced in the cytosol. 3-Oxopropanoate:NADP+ oxidoreductase (decarboxylating, CoA-acetylating), encoded by WP_015572252.1 or WP_017384136.1 or A965_RS0116415.
- Acetoacetate + ATP + Coenzyme A -> Acetoacetyl-CoA + AMP + Diphosphate in the cytosol. Acetoacetyl Coenzyme A:Acetate Coa-Transferase (EC 6.2.1.16), encoded by (A965_RS0118240 or WP_017384320.1) and unknown gene.
- (Z)-but-2-ene-1,2,3-tricarboxylate + Water <-> (2S,3R)-3-hydroxybutane-1,2,3-tricarboxylate in the cytosol. 2-Methylisocitrate Dehydratase (EC 4.2.1.99), encoded by A965_RS0117445.

Genes: A965_RS0102505, A965_RS0119775, A965_RS0118240, WP_017384320.1, A965_RS0103055, WP_017382636.1, WP_003863368.1, A965_RS0114275, A965_RS0102765, A965_RS0117445, WP_015572252.1, WP_017384136.1, A965_RS0116415, A965_RS0122735, A965_RS0122240, A965_RS0110830, A965_RS0101335, A965_RS0109735, A965_RS0101340, WP_015572267.1, WP_032666826.1, A965_RS1000000124850, A965_RS0109740, WP_017383435.1